AGORA2 Staphylococcus aureus subsp aureus VRS6: Biotin metabolism
Organism: Staphylococcus aureus subsp aureus VRS6
4 reactions and 5 genes.

1. 8-amino-7-oxononanoate synthase (AOXSr), EC 2.3.1.47
   L-alanine + H+ + Pimeloyl-CoA <=> 8-Amino-7-oxononanoate + CO2 + CoA  (cytosol)
   MetaNetX MNXR733

2. adenosylmethionine-8-amino-7-oxononanoate transaminase (AMAOTr), EC 2.6.1.62
   8-Amino-7-oxononanoate + S-Adenosyl-L-methionine <=> S-Adenosyl-4-methylthio-2-oxobutanoate + 7,8-Diaminononanoate  (cytosol)
   Genes: 1116219.3.2284.peg
   MetaNetX MNXR700

3. biotin-carboxyl-carrier-protein:carbon-dioxide ligase (ADP-forming) (BTNCLi)
   Holocarboxylase (biotin covalent bound to Lys residue of apoC) + ATP + Bicarbonate => ADP + Carboxybiotin-carboxyl-carrier protein + H+ + phosphate  (cytosol)
   Genes: MQK_RS12480 and unknown gene and MQK_RS12485 and MQK_RS11960

4. Biotin synthase (BTS4), EC 2.8.1.6
   S-Adenosyl-L-methionine + Dethiobiotin + Sulfur => Biotin + 5-Deoxyadenosine + H+ + L-methionine  (cytosol)
   Genes: 1116219.3.2283.peg
   MetaNetX MNXR81823